Inositol phosphate metabolism in Staphylococcus aureus subsp aureus VRS3a
Subsystem of AGORA2 Staphylococcus aureus subsp aureus VRS3a, a genome-scale metabolic model of Staphylococcus aureus subsp aureus VRS3a, version 2.01. It holds 3 reactions and 1 gene.

1. Myo-Inositol 1-Phosphatase, EC 3.1.3.25
   H2O + 1D-myo-inositol 1-phosphate(2-) => myo-inositol + phosphate  (cytosol)
   Genes: MQE_RS09580

2. Myo-Inositol 3-Phosphatase, EC 3.1.3.25
   H2O + 1D-myo-inositol 3-phosphate(2-) => myo-inositol + phosphate  (cytosol)
   Genes: MQE_RS09580

3. Myo-Inositol 4-Phosphatase, EC 3.1.3.25
   H2O + 1D-myo-inositol 4-phosphate(2-) => myo-inositol + phosphate  (cytosol)
   Genes: MQE_RS09580